Glycerolipid metabolism in Limosilactobacillus reuteri
Subsystem of Lactobacillus reuteri strain KLR1004 (Tjmoutinho/Lactobacillus), a genome-scale metabolic model of Limosilactobacillus reuteri. It holds 4 reactions and 6 genes.
The model file names no subsystems; reactions are grouped by the subsystem or pathway that their identifiers have in BiGG, VMH, KEGG or MetaCyc, so a group may be only a fragment of its pathway.

1. glycerol:NAD+ 2-oxidoreductase, EC 1.1.1.6
   NAD + Glycerol ⇌ NADH + H+ + Glycerone  (cytosol)
   Genes: 1598_._295_._peg_._750 or 1598_._295_._peg_._750

2. ATP:glycerol 3-phosphotransferase, EC 2.7.1.30
   ATP + Glycerol ⇌ ADP + H+ + Glycerol-3-phosphate  (cytosol)
   Genes: 1598_._295_._peg_._2119

3. Glycerol:NAD+ oxidoreductase, EC 1.1.1.-, 1.1.1.1, 1.1.1.21
   NAD + Glycerol ⇌ NADH + H+ + D-Glyceraldehyde  (cytosol)
   Genes: 1598_._295_._peg_._1117 or 1598_._295_._peg_._316 or 1598_._295_._peg_._800

4. propane-1,3-diol:NAD+ 1-oxidoreductase, EC 1.1.1.202
   NAD + 1,3-Propanediol ⇌ NADH + H+ + 3-Hydroxypropanal  (cytosol)
   Genes: 1598_._295_._peg_._1387 or 1598_._295_._peg_._1387

Genes: 1598_._295_._peg_._750, 1598_._295_._peg_._2119, 1598_._295_._peg_._1117, 1598_._295_._peg_._316, 1598_._295_._peg_._800, 1598_._295_._peg_._1387